Pathway: Starch and sucrose metabolism - Lacticaseibacillus paracasei subsp. paracasei 8700:2
KEGG pathway lpi00500
Organism: Lacticaseibacillus paracasei subsp. paracasei 8700:2 (Prokaryotes > Bacteria > Bacilli > Lacticaseibacillus)
Projected from a reference pathway through KEGG orthologs, so not all of it need apply to this organism.
Class: Metabolism > Carbohydrate metabolism

Glycogen biosynthesis, glucose-1P => glycogen/starch (module M00854, complete in this genome):
1) D-Glucose 1-phosphate => UDP-glucose. UTP + D-Glucose 1-phosphate <=> Diphosphate + UDP-glucose (R00289, EC 2.7.7.9). Catalysed by UTP--glucose-1-phosphate uridylyltransferase: LBPG_00717.
2) UDP-glucose => Amylose. Reaction R00292. No gene is listed for this step.
3) From the substrate of step 1: D-Glucose 1-phosphate => ADP-glucose. ATP + D-Glucose 1-phosphate <=> Diphosphate + ADP-glucose (R00948, EC 2.7.7.27). Catalysed by glucose-1-phosphate adenylyltransferase: LBPG_01954, LBPG_01955.
4) ADP-glucose => Amylose. ADP-glucose + Amylose <=> ADP + Amylose (R02421, EC 2.4.1.21). Catalysed by starch synthase: LBPG_01953.
5) Amylose <=> Starch (R02110, EC 2.4.1.18). Catalysed by 1,4-alpha-glucan branching enzyme: LBPG_01956.

Glycogen degradation, glycogen => glucose-6P (module M00855, partly present):
1) Starch => D-Glucose 1-phosphate. Starch + Orthophosphate <=> Amylose + D-Glucose 1-phosphate (R02111, EC 2.4.1.1). Catalysed by glycogen phosphorylase: LBPG_01952.
2) D-Glucose 1-phosphate <=> D-Glucose 6-phosphate (R08639, EC 5.4.2.2). Catalysed by phosphoglucomutase: LBPG_00120.

Further reactions:
  D-Glucose => D-Glucose 6-phosphate. ATP + D-Glucose <=> ADP + D-Glucose 6-phosphate (R00299, EC 2.7.1.2). Catalysed by glucokinase: LBPG_00934.
  beta-D-Glucose 1-phosphate <=> D-Glucose 6-phosphate (R11310, EC 5.4.2.6). Catalysed by beta-phosphoglucomutase: LBPG_00156.
  D-Glucose 6-phosphate <=> D-Fructose 6-phosphate (R00771, EC 5.3.1.9). Catalysed by glucose-6-phosphate isomerase: LBPG_00691.
  alpha,alpha'-Trehalose 6-phosphate => D-Glucose + D-Glucose 6-phosphate. H2O + alpha,alpha'-Trehalose 6-phosphate <=> D-Glucose + D-Glucose 6-phosphate (R00837, EC 3.2.1.122, 3.2.1.93). Catalysed by trehalose-6-phosphate hydrolase: LBPG_02689; maltose-6'-phosphate glucosidase: LBPG_01274.
  alpha,alpha-Trehalose => alpha,alpha'-Trehalose 6-phosphate. alpha,alpha-Trehalose + Protein N(pi)-phospho-L-histidine <=> alpha,alpha'-Trehalose 6-phosphate + Protein histidine (R02780, EC 2.7.1.201). Catalysed by sugar PTS system EIIA component: LBPG_01284.
  Cellobiose => D-Glucose. Cellobiose + H2O <=> 2 D-Glucose (R00306, EC 3.2.1.21). Catalysed by beta-glucosidase: LBPG_02765.
  Cellobiose => 6-Phospho-beta-D-glucosyl-(1,4)-D-glucose. Protein N(pi)-phospho-L-histidine + Cellobiose <=> Protein histidine + 6-Phospho-beta-D-glucosyl-(1,4)-D-glucose (R11172, EC 2.7.1.205). Catalysed by cellobiose PTS system EIIA component: LBPG_01232, LBPG_01055, LBPG_00734, LBPG_02633, LBPG_01996, LBPG_02475, LBPG_01425; cellobiose PTS system EIIB component: LBPG_01233, LBPG_02635, LBPG_01056, LBPG_02166, LBPG_02474, LBPG_01424; cellobiose PTS system EIIC component: LBPG_01053, LBPG_02634, LBPG_02000, LBPG_02473, LBPG_02438, LBPG_01422, LBPG_01238.
  6-Phospho-beta-D-glucosyl-(1,4)-D-glucose => D-Glucose 6-phosphate + D-Glucose. 6-Phospho-beta-D-glucosyl-(1,4)-D-glucose + H2O <=> D-Glucose + D-Glucose 6-phosphate (R00839, EC 3.2.1.86). Catalysed by 6-phospho-beta-glucosidase: LBPG_01234, LBPG_01624, LBPG_01052, LBPG_02632, LBPG_02103.
  Cellodextrin => Cellobiose + D-Glucose. Cellodextrin + (n-2) H2O <=> (n-2) D-Glucose + Cellobiose (R02887, EC 3.2.1.21). Catalysed by beta-glucosidase: LBPG_02765.
  Starch <=> Dextrin + Maltose (R02112, EC 3.2.1.133). Catalysed by cyclomaltodextrinase / maltogenic alpha-amylase / neopullulanase: LBPG_00154.
  Maltose => D-Glucose. Maltose + H2O <=> 2 D-Glucose (R00028, EC 3.2.1.20). Catalysed by alpha-glucosidase: LBPG_00153, LBPG_02022.
  Maltose => D-Glucose + beta-D-Glucose 1-phosphate. Maltose + Orthophosphate <=> D-Glucose + beta-D-Glucose 1-phosphate (R01555, EC 2.4.1.8). Catalysed by maltose phosphorylase: LBPG_00155.
  Maltose => Maltose 6'-phosphate. Protein N(pi)-phospho-L-histidine + Maltose <=> Protein histidine + Maltose 6'-phosphate (R04111, EC 2.7.1.208). Catalysed by sugar PTS system EIIA component: LBPG_01284.
  Maltose 6'-phosphate => D-Glucose + D-Glucose 6-phosphate. H2O + Maltose 6'-phosphate <=> D-Glucose + D-Glucose 6-phosphate (R00838, EC 3.2.1.122). Catalysed by maltose-6'-phosphate glucosidase: LBPG_01274.
  Dextrin => D-Glucose. Dextrin + H2O <=> D-Glucose + Dextrin (R01791, EC 3.2.1.10). Catalysed by oligo-1,6-glucosidase: LBPG_02594, LBPG_01248.
  Cyclomaltodextrin => Maltodextrin. Cyclomaltodextrin + H2O <=> Maltodextrin (R03122, EC 3.2.1.54). Catalysed by cyclomaltodextrinase / maltogenic alpha-amylase / neopullulanase: LBPG_00154.
  Maltodextrin => Maltose. Maltodextrin + H2O <=> Maltose (R11262, EC 3.2.1.133). Catalysed by cyclomaltodextrinase / maltogenic alpha-amylase / neopullulanase: LBPG_00154.
  Sucrose => D-Glucose + D-Fructose. Sucrose + H2O <=> D-Fructose + D-Glucose (R00801, EC 3.2.1.10, 3.2.1.20, 3.2.1.26). Catalysed by oligo-1,6-glucosidase: LBPG_02594, LBPG_01248; alpha-glucosidase: LBPG_00153, LBPG_02022; beta-fructofuranosidase: LBPG_02024.
  Sucrose => Sucrose 6-phosphate. Sucrose + Protein N(pi)-phospho-L-histidine <=> Sucrose 6-phosphate + Protein histidine (R00811, EC 2.7.1.211). Catalysed by sucrose PTS system EIIBCA or EIIBC component: LBPG_01660.
  Sucrose 6-phosphate => D-Fructose + D-Glucose 6-phosphate. Sucrose 6-phosphate + H2O <=> D-Fructose + D-Glucose 6-phosphate (R03921, EC 3.2.1.26). Catalysed by beta-fructofuranosidase: LBPG_02024.
  Isomaltose => D-Glucose. Isomaltose + H2O <=> alpha-D-Glucose + D-Glucose (R01718, EC 3.2.1.10). Catalysed by oligo-1,6-glucosidase: LBPG_02594, LBPG_01248.
  beta-D-Glucoside => D-Glucose. beta-D-Glucoside + H2O <=> D-Glucose + ROH (R03527, EC 3.2.1.21). Catalysed by beta-glucosidase: LBPG_02765.

Modules complete in this genome:
  Glycogen biosynthesis, glucose-1P => glycogen/starch (M00854)
